Citrate cycle (TCA cycle) in an organism or community that the file does not name
Subsystem of gapfilled_cpd00050_c0 (C-CoMP-STC/GEM-mit1002), a genome-scale metabolic model of an organism or community that the file does not name. It holds 12 reactions and 12 genes.
The model file names no subsystems; reactions are grouped by the subsystem or pathway that their identifiers have in BiGG, VMH, KEGG or MetaCyc, so a group may be only a fragment of its pathway.

reaction | equation | compartment | EC | gene rule | PMID
(S)-malate:NAD+ oxidoreductase | NAD + L-Malate <=> NADH + Oxaloacetate + H+ | cytosol | 1.1.1.299, 1.1.1.37 | 3380 | -
acetyl-CoA:oxaloacetate C-acetyltransferase (thioester-hydrolysing) | H2O + Acetyl-CoA + Oxaloacetate => CoA + H+ + Citrate | cytosol | 2.3.3.1, 2.3.3.16, 2.3.3.3 | 1864 | -
citrate hydro-lyase (cis-aconitate-forming) | Citrate <=> H2O + cis-Aconitate | cytosol | 4.2.1.3, 4.2.1.4 | 747 or 754 or 362 | -
isocitrate hydro-lyase (cis-aconitate-forming) | Isocitrate <=> H2O + cis-Aconitate | cytosol | 4.2.1.3 | 747 or 754 or 362 | -
Succinate:CoA ligase (ADP-forming) | ATP + CoA + Succinate => ADP + Phosphate + Succinyl-CoA | cytosol | 6.2.1.5 | 1872 and 1871 | -
succinyl-CoA:enzyme N6-(dihydrolipoyl)lysine S-succinyltransferase | Succinyl-CoA + Dihydrolipoamide <=> CoA + S-Succinyldihydrolipoamide | cytosol | 2.3.1.61 | 1870 | -
3-Carboxy-1-hydroxypropyl-ThPP:lipoamde | Lipoamide + 3-Carboxy-1-hydroxypropyl-ThPP <=> TPP + S-Succinyldihydrolipoamide | cytosol | 1.2.4.2 | 1869 | -
2-Oxoglutarate:Thiamin diphosphate 2-oxidoreductase(decarboxylating | 2-Oxoglutarate + TPP + H+ => CO2 + 3-Carboxy-1-hydroxypropyl-ThPP | cytosol | 1.2.4.2 | 1869 | -
(S)-malate hydro-lyase (fumarate-forming) | L-Malate <=> H2O + Fumarate | cytosol | 4.2.1.2 | 1930 or 3061 | -
Isocitrate:NADP+ oxidoreductase (decarboxylating) | NADP + Isocitrate <=> NADPH + H+ + Oxalosuccinate | cytosol | 1.1.1.42 | 1754 | -
oxalosuccinate carboxy-lyase (2-oxoglutarate-forming) | H+ + Oxalosuccinate => CO2 + 2-Oxoglutarate | cytosol | 1.1.1.42, 4.1.1.- | 1754 | -
Isocitrate:NAD+ oxidoreductase (decarboxylating) | NAD + Isocitrate => NADH + CO2 + 2-Oxoglutarate | cytosol | 1.1.1.286, 1.1.1.41 | - | -